Lactobacillus plantarum strain Nizo2494 (Tjmoutinho/Lactobacillus), a genome-scale metabolic model of Lactiplantibacillus plantarum: subsystems with one or two reactions
The model file names no subsystems; reactions are grouped by the subsystem or pathway that their identifiers have in BiGG, VMH, KEGG or MetaCyc, so a group may be only a fragment of its pathway.

1. Isochorismate pyruvate-hydrolase, EC 3.3.2.1
   H2O + Isochorismate => Pyruvate + 2,3-Dihydroxy-2,3-dihydrobenzoate  (cytosol)
   Genes: 1590_._205_._peg_._138
Subsystem: Biosynthesis of siderophore group nonribosomal peptides

1. trans-2-Methyl-5-isopropylhexa-2,5-dienal dehydrogenase, EC 1.2.1.-
   H2O + NAD + trans-2-Methyl-5-isopropylhexa-2,5-dienal <=> NADH + 2 H+ + trans-2-Methyl-5-isopropylhexa-2,5-dienoic acid  (cytosol)
   Genes: 1590_._205_._peg_._2599
2. cis-2-Methyl-5-isopropylhexa-2,5-dienal dehydrogenase, EC 1.2.1.-
   H2O + NAD + cis-2-Methyl-5-isopropylhexa-2,5-dienal <=> NADH + 2 H+ + cis-2-Methyl-5-isopropylhexa-2,5-dienoic acid  (cytosol)
   Genes: 1590_._205_._peg_._2599
Subsystem: Limonene and pinene degradation

1. S-ribosylhomocysteine lyase, EC 4.4.1.21
   S-Ribosylhomocysteine => Homocysteine + 4-5-dihydroxy-2-3-pentanedione  (cytosol)
   Genes: 1590_._205_._peg_._3094
Subsystem: S-adenosyl-L-methionine cycle I

1. Guanosine aminohydrolase, EC 3.5.4.15
   H2O + H+ + Guanosine <=> NH3 + Xanthosine  (cytosol)
   Genes: 1590_._205_._peg_._2612
Subsystem: superpathway of purines degradation in plants

1. Spermidine:putrescine 4-aminobutyltransferase (propane-1,3-diamine-forming), EC 2.5.1.44, 2.5.1.45
   Putrescine + Spermidine <=> 1,3-Propanediamine + Homospermidine  (cytosol)
   Genes: 1590_._205_._peg_._2548
Subsystem: homospermidine biosynthesis

1. diphosphate phosphohydrolase, EC 3.6.1.1
   H2O + PPi => 2 Phosphate + H+  (cytosol)
   Genes: 1590_._205_._peg_._1545
Subsystem: (aminomethyl)phosphonate degradation

1. Putrescine:putrescine 4-aminobutyltransferase (ammonia-forming), EC 2.5.1.44
   2 Putrescine <=> NH3 + Homospermidine  (cytosol)
   Genes: 1590_._205_._peg_._2548
Subsystem: Tropane, piperidine and pyridine alkaloid biosynthesis

1. galactarate hydro-lyase (5-dehydro-4-deoxy-D-glucarate-forming), EC 4.2.1.42
   D-Mucic acid => H2O + 5-Dehydro-4-deoxy-D-glucarate  (cytosol)
   Genes: 1590_._205_._peg_._719
2. rxn07493, EC 2.7.7.-, 2.7.7.69
   Phosphate + H+ + GDP-L-galactose <=> GDP + L-Galactose 1-phosphate  (cytosol)
   Genes: 1590_._205_._peg_._2384
Subsystem: Ascorbate and aldarate metabolism

1. 1D-myo-Inositol 1-phosphate phosphohydrolase, EC 3.1.3.25
   H2O + Inositol 1-phosphate => Phosphate + L-Inositol  (cytosol)
   Genes: 1590_._205_._peg_._920
2. 1D-myo-Inositol 4-phosphate phosphohydrolase, EC 3.1.3.25
   H2O + Inositol 4-phosphate => Phosphate + L-Inositol  (cytosol)
   Genes: 1590_._205_._peg_._920
Subsystem: Inositol phosphate metabolism

1. N-(D-1-carboxyethyl)-beta-alanine:NAD+ oxidoreductase (beta-alanine-forming), EC 1.5.1.26
   H2O + NAD + beta-Alanopine <=> NADH + Pyruvate + H+ + beta-Alanine  (cytosol)
   Genes: 1590_._205_._peg_._2388
Subsystem: pyruvate fermentation to opines

1. L-Citrulline N5-carbamoyldihydrolase, EC 3.5.1.20
   H2O + 2 H+ + Citrulline <=> CO2 + NH3 + Ornithine  (cytosol)
   Genes: 1590_._205_._peg_._1341 or 1590_._205_._peg_._1752 or 1590_._205_._peg_._2598 or 1590_._205_._peg_._567
Subsystem: L-proline biosynthesis II (from arginine)

1. UDP-N-acetyl-D-mannosamine:N-acetyl-beta-D-glucosaminyldiphosphoundecaprenol beta-1,4-N-acetylmannosaminyltransferase, EC 2.4.1.187
   UDP-N-acetyl-D-mannosamine + Undecaprenyl diphospho N-acetyl-glucosamine <=> UDP + N-Acetyl-beta-D-mannosaminyl-1,4-N-acetyl-D- glucosaminyldiphosphoundecaprenol  (cytosol)
   Genes: 1590_._205_._peg_._1011
Subsystem: poly(ribitol phosphate) wall teichoic acid biosynthesis I (B. subtilis)

1. sucrose:sucrose 1'-beta-D-fructosyltransferase, EC 2.4.1.99
   2 Sucrose <=> D-Glucose + 1F-beta-D-Fructosylsucrose  (cytosol)
   Genes: 1590_._205_._peg_._1012 or 1590_._205_._peg_._2431
Subsystem: fructan biosynthesis

1. glycerol transport in/out via diffusion reversible
   Glycerol [cytosol] <=> Glycerol [extracellular]
   Genes: 1590_._205_._peg_._1214 or 1590_._205_._peg_._1377 or 1590_._205_._peg_._1431 or 1590_._205_._peg_._640 or 1590_._205_._peg_._706
Subsystem: glycerol degradation I

1. ATP:3'-dephospho-CoA 5-triphosphoribosyltransferase, EC 2.4.2.52, 2.7.8.25
   ATP + Dephospho-CoA <=> Adenine + 2'-(5''-triphosphoribosyl)-3'-dephospho-CoA  (cytosol)
   Genes: 1590_._205_._peg_._504
Subsystem: citrate lyase activation

1. rxn03762, EC 2.5.1.66
   L-Arginine + Glyceraldehyde3-phosphate <=> Phosphate + H+ + L-N2-(2-Carboxyethyl)arginine  (cytosol)
   Genes: 1590_._205_._peg_._3170 or 1590_._205_._peg_._516
Subsystem: Clavulanic acid biosynthesis

1. acetyl-CoA:acetoacetyl-CoA C-acetyltransferase (thioester-hydrolysing, carboxymethyl-forming), EC 2.3.3.10, 4.1.3.5
   H2O + Acetyl-CoA + Acetoacetyl-CoA => CoA + H+ + HMG-CoA  (cytosol)
   Genes: 1590_._205_._peg_._2230
Subsystem: Synthesis and degradation of ketone bodies

1. Glutathione: 15-HPETE oxidoreductase, EC 1.11.1.9
   2 GSH + 15(S)-HPETE <=> H2O + Oxidized glutathione + 15(S)-HETE  (cytosol)
   Genes: 1590_._205_._peg_._1476
2. Glutathione: 5-HPETE oxidoreductase, EC 1.11.1.9
   2 GSH + 5(S)-HPETE <=> H2O + Oxidized glutathione + 5-HETE  (cytosol)
   Genes: 1590_._205_._peg_._1476
Subsystem: Arachidonic acid metabolism

1. rxn07261, EC 2.7.8.1
   CMP + 2 H+ + Plasmenylethanolamine <=> CDPethanolamine + 1-Alkenyl-2-acylglycerol  (cytosol)
   Genes: 1590_._205_._peg_._875
2. CDPethanolamine:1-alkyl-2-acylglycerol ethanolaminephosphotransferase, EC 2.7.8.1
   CDPethanolamine + 1-Alkyl-2-acylglycerol <=> CMP + 2 H+ + 1-Alkyl-2-acylglycerophosphoethanolamine  (cytosol)
   Genes: 1590_._205_._peg_._875
Subsystem: Ether lipid metabolism

1. ATP:lipoate adenylyltransferase, EC 2.7.7.63
   ATP + Lipoate <=> PPi + Lipoyl-AMP  (cytosol)
   Genes: 1590_._205_._peg_._2466 or 1590_._205_._peg_._2541
Subsystem: Lipoic acid metabolism

1. UDP galactose:undecaprenyl-phosphate galactose phosphotransferase, EC 2.7.8.6
   UDP-galactose + Undecaprenylphosphate <=> UMP + alpha-D-Galactosyl-diphosphoundecaprenol  (cytosol)
   Genes: 1590_._205_._peg_._1132 or 1590_._205_._peg_._2196
Subsystem: succinoglycan biosynthesis

1. rxn03921, EC 1.2.1.-
   H2O + NAD + 1-Hydroxy-2-naphthaldehyde <=> NADH + 2 H+ + 1-Hydroxy-2-naphthoate  (cytosol)
   Genes: 1590_._205_._peg_._2599
2. 2-formylbenzoate:NAD+ oxidoreductase, EC 1.2.1.78
   H2O + NAD + o-Formylbenzoic acid <=> NADH + 2 H+ + Phthalate  (cytosol)
   Genes: 1590_._205_._peg_._2599
Subsystem: Polycyclic aromatic hydrocarbon degradation

1. trans-3-Chloro-2-propene-1-ol:NAD+ oxidoreductase, EC 1.1.1.1
   NAD + trans-3-Chloro-2-propene-1-ol <=> NADH + H+ + 3-Chloroallyl aldehyde  (cytosol)
   Genes: 1590_._205_._peg_._1263 or 1590_._205_._peg_._133 or 1590_._205_._peg_._1762 or 1590_._205_._peg_._1848 or 1590_._205_._peg_._2008
2. cis-3-Chloro-2-propene-1-ol:NAD+ oxidoreductase, EC 1.1.1.1
   NAD + cis-3-Chloro-2-propene-1-ol <=> NADH + H+ + cis-3-Chloroallyl aldehyde  (cytosol)
   Genes: 1590_._205_._peg_._1263 or 1590_._205_._peg_._133 or 1590_._205_._peg_._1762 or 1590_._205_._peg_._1848 or 1590_._205_._peg_._2008
Subsystem: Chloroalkane and chloroalkene degradation

1. S-Adenosyl-L-methionine:5,7,4'-trihydroxyflavone 4'-O-methyltransferase, EC 2.1.1.75
   S-Adenosyl-L-methionine + Apigenin <=> S-Adenosyl-homocysteine + H+ + Acacetin  (cytosol)
   Genes: 1590_._205_._peg_._102 or 1590_._205_._peg_._2716
Subsystem: Flavone and flavonol biosynthesis

1. (R)-Acetoin racemase, EC 5.1.2.4
   ACTN <=> (S)-Acetoin  (cytosol)
   Genes: 1590_._205_._peg_._171
Subsystem: Butanoate metabolism

1. Farnesyl diphosphate:Isopentenyl diphosphate farnesyl cistransferase, EC 2.5.1.-
   Isopentenyldiphosphate + Farnesyldiphosphate => PPi + H+ + trans,trans,cis-Geranylgeranyl diphosphate  (cytosol)
   Genes: 1590_._205_._peg_._2244
Subsystem: rubber biosynthesis

1. nitrite:NADP+ oxidoreductase, EC 1.7.1.2, 1.7.1.3
   H2O + NADP + Nitrite <=> NADPH + H+ + Nitrate  (cytosol)
   Genes: 1590_._205_._peg_._2802
Subsystem: Nitrogen metabolism

1. dimethylallyl-diphosphate:leachianone-G 2''-dimethylallyltransferase, EC 2.5.1.71
   DMAPP + Leachianone G <=> PPi + H+ + Sophoraflavanone G  (cytosol)
   Genes: 1590_._205_._peg_._210
Subsystem: sophoraflavanone G biosynthesis

1. galactitol-1-phosphate:NAD+ oxidoreductase, EC 1.1.1.251
   NAD + Galactitol 1-phosphate <=> NADH + L-Tagatose 6-phosphate  (cytosol)
   Genes: 1590_._205_._peg_._558
Subsystem: galactitol degradation

1. Phosphoenolpyruvate:glycerone phosphotransferase, EC 2.7.1.121
   Phosphoenolpyruvate + Glycerone <=> Pyruvate + Glycerone-phosphate  (cytosol)
   Genes: 1590_._205_._peg_._1430 or 1590_._205_._peg_._1430 or 1590_._205_._peg_._1429 or (1590_._205_._peg_._1427 or 1590_._205_._peg_._1428)
Subsystem: glycerol degradation V

1. primary_alcohol:NAD+ oxidoreductase, EC 1.1.1.1, 1.1.1.71
   NAD + 1-Alcohol <=> NADH + H+ + RCHO  (cytosol)
   Genes: 1590_._205_._peg_._1263 or 1590_._205_._peg_._133 or 1590_._205_._peg_._1762 or 1590_._205_._peg_._1848 or 1590_._205_._peg_._2008
2. Acetyl-CoA:acetyl-CoA C-acetyltransferase, EC 2.3.1.9
   2 Acetyl-CoA => CoA + Acetoacetyl-CoA  (cytosol)
Subsystem: Fatty Acid Degradation

1. rxn11040, EC 1.1.1.343, 1.1.1.44
   NAD + 6-Phospho-D-gluconate <=> NADH + CO2 + D-Ribulose5-phosphate  (cytosol)
   Genes: 1590_._205_._peg_._1150 or 1590_._205_._peg_._244
Subsystem: heterolactic fermentation

1. F(1)-ATPase, EC 3.6.3.14, 7.1.2.2
   ADP [cytosol] + Phosphate [cytosol] + 4 H+ [extracellular] <=> H2O [cytosol] + ATP [cytosol] + 3 H+ [cytosol]
   Genes: 1590_._205_._peg_._512 and 1590_._205_._peg_._513 and 1590_._205_._peg_._514 and 1590_._205_._peg_._515
Subsystem: ATP biosynthesis

1. alanine racemase, EC 5.1.1.1
   L-Alanine <=> D-Alanine  (cytosol)
   Genes: 1590_._205_._peg_._3159 or 1590_._205_._peg_._260
2. D-AlanineD-Alanine ligase (ADP-forming), EC 6.3.2.4
   ATP + 2 D-Alanine => ADP + Phosphate + H+ + Ala-Ala  (cytosol)
Subsystem: D-Alanine metabolism

1. CTP:3-deoxy-D-manno-octulosonate cytidylyltransferase, EC 2.7.7.38
   CTP + KDO => PPi + H+ + CMP-KDO  (cytosol)
   Genes: 1590_._205_._peg_._2245
Subsystem: Lipopolysaccharide biosynthesis

1. D-lactate dehydrogenase, EC 1.1.-.-, 1.1.2.4, 1.1.5.-
   D-Lactate + Ubiquinone-8 => Pyruvate + Ubiquinol-8  (cytosol)
   Genes: 1590_._205_._peg_._2238 or 1590_._205_._peg_._965
Subsystem: superpathway of methylglyoxal degradation

1. dihydronicotinamide adenine dinucleotide-coenzyme Q reductase, EC 1.6.5.2, 1.6.5.3, 1.6.5.9
   NADH + H+ + Ubiquinone-8 => NAD + Ubiquinol-8  (cytosol)
   Genes: 1590_._205_._peg_._1779
Subsystem: aerobic respiration I (cytochrome c)

1. 2'-hydroxybiphenyl-2-sulfinate sulfohydrolase, EC 3.13.1.3
   H2O + 2'-Hydroxybiphenyl-2-sulfinate <=> Sulfite + 2-Biphenylol  (cytosol)
   Genes: 1590_._205_._peg_._1434 or 1590_._205_._peg_._1448 or 1590_._205_._peg_._1451
Subsystem: dibenzothiophene desulfurization

1. 3-Ketolactose galactohydrolase, EC 3.2.1.23
   H2O + 3-Ketolactose <=> beta-D-Glucose + 3-Keto-beta-D-galactose  (cytosol)
   Genes: 1590_._205_._peg_._614
Subsystem: lactose degradation II

1. violaxanthin-neoxanthin isomerase (epoxide-opening), EC 5.3.99.9
   Violaxanthin <=> Neoxanthin  (cytosol)
   Genes: 1590_._205_._peg_._1041 or 1590_._205_._peg_._2712
2. violaxanthin-neoxanthin isomerase (epoxide-opening), EC 5.3.99.9
   9'-cis-Neoxanthin <=> 9-cis-Violaxanthin  (cytosol)
   Genes: 1590_._205_._peg_._1041 or 1590_._205_._peg_._2712
Subsystem: Carotenoid biosynthesis

1. (Z)-phenylacetaldehyde-oxime hydro-lyase, EC 4.99.1.7
   (Z)-Phenylacetaldehyde oxime <=> H2O + Benzyl cyanide  (cytosol)
   Genes: 1590_._205_._peg_._3159
Subsystem: Cyanoamino acid metabolism

1. geranylgeranyl-diphosphate:isopentenyl-diphosphate transtransferase, EC 2.5.1.81
   Isopentenyldiphosphate + Geranylgeranyl diphosphate => PPi + H+ + pendp  (cytosol)
   Genes: (1590_._205_._peg_._2878 or 1590_._205_._peg_._667) or 1590_._205_._peg_._2877
Subsystem: ophiobolin F biosynthesis

1. Trichloroethanol:NAD+ oxidoreductase, EC 1.1.1.1
   NADH + H+ + Chloral hydrate <=> H2O + NAD + Trichloroethanol  (cytosol)
   Genes: 1590_._205_._peg_._1263 or 1590_._205_._peg_._133 or 1590_._205_._peg_._1762 or 1590_._205_._peg_._1848 or 1590_._205_._peg_._2008
Subsystem: Metabolism of xenobiotics by cytochrome P450

1. CMP-N-acetylneuraminate:alpha-N-acetylneuraminyl-2,3-beta-D-galactoside alpha-2,8-N-acetylneuraminyltransferase, EC 2.4.99.8
   CMP-N-acetylneuraminate + GM3 <=> CMP + H+ + GD3  (cytosol)
   Genes: 1590_._205_._peg_._189
2. D-Galactosyl-N-acetyl-D-galactosaminyl-(N-acetylneuraminyl)-D- galactosyl-D-glucosylceramide galactohydrolase, EC 3.2.1.23
   H2O + GM1 <=> Galactose + GM2  (cytosol)
   Genes: 1590_._205_._peg_._614
Subsystem: Glycosphingolipid biosynthesis - ganglio series

1. 4-Carboxymuconolactone carboxy-lyase, EC 4.1.1.44
   H+ + 4-Carboxymuconolactone => CO2 + 3-oxoadipate-enol-lactone  (cytosol)
   Genes: 1590_._205_._peg_._2027 or 1590_._205_._peg_._2684
2. 4-hydroxybenzoate,NADH:oxygen oxidoreductase (1-hydroxylating, decarboxylating), EC 1.14.13.64
   H2O + NAD + CO2 + Quinol => NADH + O2 + 2 H+ + 4-Hydroxybenzoate  (cytosol)
Subsystem: Benzoate degradation

1. S-methylmethionine homocysteine transmethylase, EC 2.1.1.10
   Homocysteine + S-Methyl-L-methionine <=> 2 L-Methionine + H+  (cytosol)
   Genes: 1590_._205_._peg_._1794
Subsystem: L-methionine salvage from L-homocysteine

1. 2-Isopentenyl-diphosphate:ATP delta2-isopentenyltransferase, EC 2.5.1.-, 2.5.1.112
   ATP + DMAPP <=> PPi + H+ + Isopentenyl-ATP  (cytosol)
   Genes: 1590_._205_._peg_._2823
2. 2-Isopentenyl-diphosphate:ADP delta2-isopentenyltransferase, EC 2.5.1.-, 2.5.1.112
   ADP + DMAPP <=> PPi + H+ + Isopentenyl-ADP  (cytosol)
   Genes: 1590_._205_._peg_._2823
Subsystem: Zeatin biosynthesis

1. rxn04658, EC 1.2.1.-
   NADPH + H+ + N2-Acetyl-L-aminoadipyl-delta-phosphate => NADP + Phosphate + N2-Acetyl-L-aminoadipate semialdehyde  (cytosol)
   Genes: 1590_._205_._peg_._2599
Subsystem: L-lysine biosynthesis V

1. (2E,6E)-farnesyl-diphosphate lyase [(3E,6E)-alpha-farnesene-forming], EC 4.2.3.46
   Farnesyldiphosphate <=> PPi + H+ + alpha-Farnesene  (cytosol)
   Genes: 1590_._205_._peg_._2258
Subsystem: Sesquiterpenoid and triterpenoid biosynthesis

1. 2-Oxoglutarate dehydrogenase complex, EC 1.2.1.M9, 1.2.4.2, 1.8.1.4
   NAD + CoA + 2-Oxoglutarate <=> NADH + CO2 + Succinyl-CoA  (cytosol)
   Genes: 1590_._205_._peg_._2395
Subsystem: superpathway of cytosolic glycolysis (plants), pyruvate dehydrogenase and TCA cycle

1. 5-fluorouridine monophosphate:diphosphate phospho-alpha-D-ribosyl-transferase, EC 2.4.2.10
   PRPP + 5-FU <=> PPi + 5-Fluorouridine monophosphate  (cytosol)
   Genes: 1590_._205_._peg_._2475
2. 5'-deoxy-5-fluorocytidine aminohydrolase, EC 3.5.4.5
   H2O + H+ + 5'-Deoxy-5-fluorocytidine <=> NH3 + Doxifluridine  (cytosol)
   Genes: 1590_._205_._peg_._192
Subsystem: Drug metabolism - other enzymes

1. AMID5, EC 3.5.1.4
   H2O + Acrylamide => NH3 + Acrylate  (cytosol)
   Genes: 1590_._205_._peg_._3224
Subsystem: Styrene degradation

1. methyloxaloacetate carboxy-lyase (2-oxobutanoate-forming), EC 4.1.1.3
   CO2 + 2-Oxobutyrate <=> H+ + Methyloxaloacetate  (cytosol)
   Genes: 1590_._205_._peg_._67
Subsystem: C5-Branched dibasic acid metabolism

1. 4-Hydroxyphenylpyruvate:oxygen oxidoreductase (decarboxylating), EC 1.2.3.13
   O2 + 2 p-hydroxyphenylpyruvate <=> 2 CO2 + 2 4-Hydroxyphenylacetate  (cytosol)
   Genes: 1590_._205_._peg_._1577 or 1590_._205_._peg_._1579 or 1590_._205_._peg_._2552 or 1590_._205_._peg_._945 or 1590_._205_._peg_._947
2. 3,4-Dihydroxyphenylethyleneglycol:NAD+ oxidoreductase, EC 1.1.1.1
   NAD + 3,4-Dihydroxyphenylethyleneglycol <=> NADH + H+ + 3,4-Dihydroxymandelaldehyde  (cytosol)
   Genes: 1590_._205_._peg_._1263 or 1590_._205_._peg_._133 or 1590_._205_._peg_._1762 or 1590_._205_._peg_._1848 or 1590_._205_._peg_._2008
Subsystem: Tyrosine metabolism

1. ATP:Sedoheptulose 7-phosphate 1-phosphotransferase, EC 2.7.1.11
   ATP + Sedoheptulose7-phosphate <=> ADP + H+ + Sedoheptulose 1,7-bisphosphate  (cytosol)
   Genes: 1590_._205_._peg_._2363 or (1590_._205_._peg_._1500 or 1590_._205_._peg_._2918)
Subsystem: sedoheptulose bisphosphate bypass

1. D-glucose-6-phosphate:NADP+ 1-oxidoreductase, EC 1.1.1.363, 1.1.1.49
   NADP + D-glucose-6-phosphate <=> NADPH + H+ + 6-phospho-D-glucono-1-5-lactone  (cytosol)
   Genes: 1590_._205_._peg_._2510
Subsystem: pentose phosphate pathway (oxidative branch) I

1. D-Arabinonate hydro-lyase, EC 4.2.1.5
   D-Arabinonate <=> H2O + 2-Dehydro-3-deoxy-D-xylonate  (cytosol)
   Genes: 1590_._205_._peg_._1406 or 1590_._205_._peg_._1657 or 1590_._205_._peg_._2131
Subsystem: superpathway of pentose and pentitol degradation

1. 4-methyl-2-oxopentanoate:NAD+ oxidoreductase (CoA-mehtylpropanoylating), EC 1.2.1.25
   NAD + CoA + 4MOP => NADH + CO2 + Isovaleryl-CoA  (cytosol)
Subsystem: L-leucine degradation I

1. (S)-3-methyl-2-oxopentanoate:NAD+ 2-oxidoreductase (CoA-methylbutanoylating), EC 1.2.1.-, 1.2.1.25
   NAD + CoA + 3MOP => NADH + CO2 + 2-Methylbutyryl-CoA  (cytosol)
Subsystem: L-isoleucine degradation I

1. UDP-N-acetyl-D-glucosamine:undecaprenyl-phosphate N-acetyl-D-glucosamine phosphotransferase, EC 2.7.8.33
   UDP-N-acetylglucosamine + Undecaprenylphosphate => UMP + Undecaprenyl diphospho N-acetyl-glucosamine  (cytosol)
Subsystem: enterobacterial common antigen biosynthesis

1. Squalene synthase, EC 2.5.1.21
   NADP + 2 PPi + H+ + Supraene => NADPH + 2 Farnesyldiphosphate  (cytosol)
Subsystem: superpathway of ergosterol biosynthesis I